EMBL GEMs Varibaculum cambriense DSM 15806: Pentose phosphate pathway
Organism: Varibaculum cambriense DSM 15806
5 reactions and 5 genes.
The model file names no subsystems; reactions are grouped by the subsystem or pathway that their identifiers have in BiGG, VMH, KEGG or MetaCyc, so a group may be only a fragment of its pathway.

1. Ribose-5-phosphate isomerase, EC 5.3.1.6
   Alpha-D-Ribose 5-phosphate <-> D-Ribulose 5-phosphate  (cytosol)
   Genes: F605_RS0106830 [WP_022865149_1] or F605_RS0107360 [WP_022865242_1]

2. Ribulose 5-phosphate 3-epimerase, EC 5.1.3.1
   D-Ribulose 5-phosphate <-> D-Xylulose 5-phosphate  (cytosol)
   Genes: rpe [WP_022865231_1]

3. Transketolase, EC 2.2.1.1
   Alpha-D-Ribose 5-phosphate + D-Xylulose 5-phosphate <-> Glyceraldehyde 3-phosphate + Sedoheptulose 7-phosphate  (cytosol)
   Genes: tkt [WP_022865243_1]

4. Transaldolase, EC 2.2.1.2
   Glyceraldehyde 3-phosphate + Sedoheptulose 7-phosphate <-> D-Erythrose 4-phosphate + D-Fructose 6-phosphate  (cytosol)
   Genes: F605_RS0104670 [WP_022864744_1]

5. Transketolase, EC 2.2.1.1
   D-Erythrose 4-phosphate + D-Xylulose 5-phosphate <-> D-Fructose 6-phosphate + Glyceraldehyde 3-phosphate  (cytosol)
   Genes: tkt [WP_022865243_1]